De Novo Triacylglycerol Biosynthesis TG(20:0/10:0/i-14:0) (PW161337)

Organism: Bos taurus
Category: Metabolic
Propagated by homology from PW034510

Description
A triglyceride (TG, triacylglycerol, TAG, or triacylglyceride) is an ester derived from glycerol and three fatty acids. Triglycerides are the main constituents of body fat in humans and other animals, as well as vegetable fat. They are also present in the blood to enable the bidirectional transference of adipose fat and blood glucose from the liver, and are a major component of human skin oils. (Wikipedia) De novo biosynthesis of triglycerides is also known as the phosphatidic acid pathway, and it is mainly associated with the liver and adipose tissue. All membrane-localized enzymes are coloured dark green in the image. First, dihydroxyacetone phosphate (or glycerone phosphate) from glycolysis is used by the cytosolic enzyme glycerol-3-phosphate dehydrogenase [NAD(+)] to synthesize sn-glycerol 3-phosphate. Second, the mitochondrial outer membrane enzyme glycerol-3-phosphate acyltransferase esterifies an acyl-group to the sn-1 position of sn-glycerol 3-phosphate to form 1-acyl-sn-glycerol 3-phosphate (lysophosphatidic acid or LPA). The next three steps are localized to the endoplasmic reticulum membrane. The enzyme 1-acyl-sn-glycerol-3-phosphate acyltransferase converts LPA into phosphatidic acid (1,2-diacyl-sn-glycerol 3-phosphate) by esterifying an acyl-group to the sn-2 position of the glycerol backbone. Next, magnesium-dependent phosphatidate phosphatase catalyzes the conversion of phosphatidic acid into diacylglycerol. Last, the enzyme diacylglycerol O-acyltransferase synthesizes triacylglycerol from diacylglycerol and a fatty acyl-CoA.

Proteins
Glycerol-3-phosphate dehydrogenase [NAD(+)], cytoplasmic (GPD1, Q5EA88)

Metabolites
Coenzyme A; Decanoyl-CoA; DG(20:0/10:0/0:0); Dihydroxyacetone phosphate; Eicosanoyl-CoA; Glycerol 3-phosphate; Hydrogen Ion; Isotetradecanoyl-CoA; LysoPA(20:0/0:0); NAD; NADH; PA(20:0/10:0); Phosphate; TG(20:0/10:0/i-14:0); Water

Reactions among these elements
1. Dihydroxyacetone phosphate + NADH => Glycerol 3-phosphate + NAD; catalysed by Glycerol-3-phosphate dehydrogenase [NAD(+)], cytoplasmic (GPD1)
2. Eicosanoyl-CoA + Glycerol 3-phosphate => Coenzyme A + LysoPA(20:0/0:0); catalysed by Glycerol-3-phosphate acyltransferase (GNPAT)
3. LysoPA(20:0/0:0) + Decanoyl-CoA => Coenzyme A + PA(20:0/10:0); catalysed by 1-Acyl-sn-glycerol-3-phosphate acyltransferase (AGPAT1)
4. PA(20:0/10:0) + Water => DG(20:0/10:0/0:0) + Phosphate; catalysed by Phosphatidate phosphatase
5. DG(20:0/10:0/0:0) + Isotetradecanoyl-CoA => TG(20:0/10:0/i-14:0) + Coenzyme A; catalysed by Diacylglycerol O-acyltransferase